# Other glycan degradation - Enterobacter sp. LU1
KEGG pathway entl00511
Organism: Enterobacter sp. LU1 (Prokaryotes > Bacteria > Enterobacteria > Enterobacter)
Genes are placed on KEGG's reference pathway by orthology. The organism may not use every step.
Only part of this genome's gene assignments is listed here.
Class: Metabolism > Glycan biosynthesis and metabolism

Genes:
* ebgA (FZF21_16955): evolved beta-galactosidase subunit alpha [K12111; EC 3.2.1.23]
